Omega-3 fatty acid metabolism in Homo sapiens
Subsystem of blankName (saracardoso/Metabolic_Models), a genome-scale metabolic model of Homo sapiens. It holds 75 reactions and 53 genes.

1. MAR02472, EC 1.14.19.-
   H+ + linolenoyl-CoA + NADPH + O2 -> (6Z,9Z,12Z,15Z)-octadecatetraenoyl-CoA + 2 H2O + NADP+  (cytosol)
   Genes: FADS2 or FADS1 or FADS3 Closed in the default model.

2. MAR02475, EC 2.3.1.199
   (6Z,9Z,12Z,15Z)-octadecatetraenoyl-CoA + H+ + malonyl-CoA -> 3-keto-eicosa-8,11,14,17-all-cis-tetraenoyl-CoA + CO2 + CoA  (cytosol)
   Genes: ELOVL5 or ELOVL1 or ELOVL4 or ELOVL3 or ELOVL7 or ELOVL6 or ELOVL2
   Evidence: PMID 10970790, 10970790
   MetaNetX MNXR103792

3. MAR02478, EC 1.1.1.330
   3-keto-eicosa-8,11,14,17-all-cis-tetraenoyl-CoA + H+ + NADPH -> 3(S)-hydroxy-all-cis-8,11,14,17-eicosatetraenoyl-CoA + NADP+  (cytosol)
   Genes: HSD17B12
   Evidence: PMID 10970790, 10970790
   MetaNetX MNXR103794

4. MAR02480, EC 4.2.1.134
   3(S)-hydroxy-all-cis-8,11,14,17-eicosatetraenoyl-CoA -> eicosa-(2E,8Z,11Z,14Z,17Z)-pentaenoyl-CoA + H2O  (cytosol)
   Genes: HACD3 or HIGD2A or HACD1 or HACD4 or HACD2
   Evidence: PMID 10970790, 10970790
   MetaNetX MNXR103795

5. MAR02482, EC 1.3.1.93
   eicosa-(2E,8Z,11Z,14Z,17Z)-pentaenoyl-CoA + H+ + NADPH -> (8Z,11Z,14Z,17Z)-eicosatetraenoyl-CoA + NADP+  (cytosol)
   Genes: TECR or TECRL
   Evidence: PMID 10970790, 10970790
   MetaNetX MNXR103790

6. MAR02484, EC 1.14.19.-
   (8Z,11Z,14Z,17Z)-eicosatetraenoyl-CoA + H+ + NADPH + O2 -> (5Z,8Z,11Z,14Z,17Z)-eicosapentaenoyl-CoA + 2 H2O + NADP+  (cytosol)
   Genes: FADS2 or FADS1 or FADS3 Closed in the default model.

7. MAR02486, EC 2.3.1.199
   (5Z,8Z,11Z,14Z,17Z)-eicosapentaenoyl-CoA + H+ + malonyl-CoA -> 3-oxo-docosa-7,10,13,16,19-all-cis-pentaenoyl-CoA + CO2 + CoA  (cytosol)
   Genes: ELOVL5 or ELOVL1 or ELOVL4 or ELOVL3 or ELOVL7 or ELOVL6 or ELOVL2
   Evidence: PMID 10970790, 10970790
   MetaNetX MNXR103797

8. MAR02489, EC 1.1.1.330
   3-oxo-docosa-7,10,13,16,19-all-cis-pentaenoyl-CoA + H+ + NADPH -> 3(S)-hydroxy-docosa-7,10,13,16,19-all-cis-pentaenoyl-CoA + NADP+  (cytosol)
   Genes: HSD17B12
   Evidence: PMID 10970790, 10970790
   MetaNetX MNXR103798

9. MAR02491, EC 4.2.1.134
   3(S)-hydroxy-docosa-7,10,13,16,19-all-cis-pentaenoyl-CoA -> 2-trans-7,10,13,16,19-all-cis-docosahexaenoyl-CoA + H2O  (cytosol)
   Genes: HACD3 or HIGD2A or HACD1 or HACD4 or HACD2
   Evidence: PMID 10970790, 10970790
   MetaNetX MNXR103799

10. MAR02493, EC 1.3.1.93
   2-trans-7,10,13,16,19-all-cis-docosahexaenoyl-CoA + H+ + NADPH -> (7Z,10Z,13Z,16Z,19Z)-docosapentaenoyl-CoA + NADP+  (cytosol)
   Genes: TECR or TECRL
   Evidence: PMID 10970790, 10970790
   MetaNetX MNXR103796

11. MAR02495
   (7Z,10Z,13Z,16Z,19Z)-docosapentaenoyl-CoA + H+ + NADPH + O2 -> (4Z,7Z,10Z,13Z,16Z,19Z)-docosahexaenoyl-CoA + 2 H2O + NADP+  (cytosol) Closed in the default model.

12. MAR02497, EC 2.3.1.199
   (7Z,10Z,13Z,16Z,19Z)-docosapentaenoyl-CoA + H+ + malonyl-CoA -> 3-oxo-tetracosa-9,12,15,18,21-all-cis-pentaenoyl-CoA + CO2 + CoA  (cytosol)
   Genes: ELOVL5 or ELOVL1 or ELOVL4 or ELOVL3 or ELOVL7 or ELOVL6 or ELOVL2
   Evidence: PMID 10970790, 10970790
   MetaNetX MNXR103801

13. MAR02499, EC 1.1.1.330
   3-oxo-tetracosa-9,12,15,18,21-all-cis-pentaenoyl-CoA + H+ + NADPH -> 3(S)-hydroxy-tetracosa-9,12,15,18,21-all-cis-pentaenoyl-CoA + NADP+  (cytosol)
   Genes: HSD17B12
   Evidence: PMID 10970790, 10970790
   MetaNetX MNXR103802

14. MAR02501, EC 4.2.1.134
   3(S)-hydroxy-tetracosa-9,12,15,18,21-all-cis-pentaenoyl-CoA -> 2-trans-9,12,15,18,21-all-cis-tetracosahexaenoyl-CoA + H2O  (cytosol)
   Genes: HACD3 or HIGD2A or HACD1 or HACD4 or HACD2
   Evidence: PMID 10970790, 10970790
   MetaNetX MNXR103803

15. MAR02503, EC 1.3.1.93
   2-trans-9,12,15,18,21-all-cis-tetracosahexaenoyl-CoA + H+ + NADPH -> (9Z,12Z,15Z,18Z,21Z)-tetracosapentaenoyl-CoA + NADP+  (cytosol)
   Genes: TECR or TECRL
   Evidence: PMID 10970790, 10970790
   MetaNetX MNXR103800

16. MAR02505, EC 1.14.19.3
   (9Z,12Z,15Z,18Z,21Z)-tetracosapentaenoyl-CoA + H+ + NADH + O2 -> (6Z,9Z,12Z,15Z,18Z,21Z)-tetracosahexaenoyl-CoA + 2 H2O + NAD+  (cytosol)
   Genes: FADS2 or FADS1 or FADS3

17. MAR02515, EC 2.3.1.199
   (8Z,11Z,14Z,17Z)-eicosatetraenoyl-CoA + H+ + malonyl-CoA -> 3-oxo-docosa-10,13,16,19-all-cis-tetraenoyl-CoA + CO2 + CoA  (cytosol)
   Genes: ELOVL5 or ELOVL1 or ELOVL4 or ELOVL3 or ELOVL7 or ELOVL6 or ELOVL2
   Evidence: PMID 10970790, 10970790
   MetaNetX MNXR103821

18. MAR02516, EC 1.1.1.330
   3-oxo-docosa-10,13,16,19-all-cis-tetraenoyl-CoA + H+ + NADPH -> 3(S)-hydroxy-docosa-10,13,16,19-all-cis-tetraenoyl-CoA + NADP+  (cytosol)
   Genes: HSD17B12
   Evidence: PMID 10970790, 10970790
   MetaNetX MNXR103822

19. MAR02518, EC 4.2.1.134
   3(S)-hydroxy-docosa-10,13,16,19-all-cis-tetraenoyl-CoA -> H2O + trans,cis,cis,cis,cis-2,10,13,16,19-docosapentaenoyl-CoA  (cytosol)
   Genes: HACD3 or HIGD2A or HACD1 or HACD4 or HACD2
   Evidence: PMID 10970790, 10970790
   MetaNetX MNXR103823

20. MAR02520, EC 1.3.1.93
   H+ + NADPH + trans,cis,cis,cis,cis-2,10,13,16,19-docosapentaenoyl-CoA -> 10,13,16,19-docosatetraenoyl-CoA + NADP+  (cytosol)
   Genes: TECR or TECRL
   Evidence: PMID 10970790, 10970790
   MetaNetX MNXR103820

21. MAR02522, EC 2.3.1.199
   10,13,16,19-docosatetraenoyl-CoA + H+ + malonyl-CoA -> 3-oxo-tetracosa-12,15,18,21-all-cis-tetraenoyl-CoA + CO2 + CoA  (cytosol)
   Genes: ELOVL5 or ELOVL1 or ELOVL4 or ELOVL3 or ELOVL7 or ELOVL6 or ELOVL2
   Evidence: PMID 10970790, 10970790
   MetaNetX MNXR103825

22. MAR02524, EC 1.1.1.330
   3-oxo-tetracosa-12,15,18,21-all-cis-tetraenoyl-CoA + H+ + NADPH -> 3(S)-hydroxy-tetracosa-12,15,18,21-all-cis-tetraenoyl-CoA + NADP+  (cytosol)
   Genes: HSD17B12
   Evidence: PMID 10970790, 10970790
   MetaNetX MNXR103826

23. MAR02526, EC 4.2.1.134
   3(S)-hydroxy-tetracosa-12,15,18,21-all-cis-tetraenoyl-CoA -> H2O + trans,cis,cis,cis,cis-2,12,15,18,21-tetracosapentaenoyl-CoA  (cytosol)
   Genes: HACD3 or HIGD2A or HACD1 or HACD4 or HACD2
   Evidence: PMID 10970790, 10970790
   MetaNetX MNXR103827

24. MAR02528, EC 1.3.1.93
   H+ + NADPH + trans,cis,cis,cis,cis-2,12,15,18,21-tetracosapentaenoyl-CoA -> 12,15,18,21-tetracosatetraenoyl-CoA + NADP+  (cytosol)
   Genes: TECR or TECRL
   Evidence: PMID 10970790, 10970790
   MetaNetX MNXR103824

25. MAR02510, EC 1.3.3.6
   (6Z,9Z,12Z,15Z,18Z,21Z)-tetracosahexaenoyl-CoA + O2 -> delta2-THA-CoA + H2O2  (peroxisome)
   Genes: ACOX3 or ACOX1
   Evidence: PMID 11734209, 11734209

26. MAR02511, EC 4.2.1.17
   delta2-THA-CoA + H2O -> 3-hydroxy-THA-CoA  (peroxisome)
   Genes: HADHA and EHHADH and ECI1 and ECI2
   Evidence: PMID 11734209, 11734209

27. MAR02512, EC 1.1.1.35, 1.1.1.211
   3-hydroxy-THA-CoA + NAD+ -> 3-keto-THA-CoA + H+ + NADH  (peroxisome)
   Genes: ACAA1 and EHHADH and HSD17B4
   Evidence: PMID 11734209, 11734209

28. MAR02513, EC 2.3.1.16
   3-keto-THA-CoA + CoA -> (4Z,7Z,10Z,13Z,16Z,19Z)-docosahexaenoyl-CoA + acetyl-CoA  (peroxisome)
   Genes: ACAA1 and MYO5B
   Evidence: PMID 11734209, 11734209
   KEGG R07937

29. MAR02530, EC 2.3.1.199
   H+ + linolenoyl-CoA + malonyl-CoA -> 3-oxoeicosa-cis,cis,cis-11,14,17-trienoyl-CoA + CO2 + CoA  (cytosol)
   Genes: ELOVL5 or ELOVL1 or ELOVL4 or ELOVL3 or ELOVL7 or ELOVL6 or ELOVL2
   Evidence: PMID 10970790, 10970790
   MetaNetX MNXR103812

30. MAR02533, EC 1.1.1.330
   3-oxoeicosa-cis,cis,cis-11,14,17-trienoyl-CoA + H+ + NADPH -> (3S)-hydroxy-eicosa-cis,cis,cis-11,14,17-trienoyl-CoA + NADP+  (cytosol)
   Genes: HSD17B12
   Evidence: PMID 10970790, 10970790
   MetaNetX MNXR103813

31. MAR02535, EC 4.2.1.134
   (3S)-hydroxy-eicosa-cis,cis,cis-11,14,17-trienoyl-CoA -> H2O + trans,cis,cis,cis-2,11,14,17-eicosatetraenoyl-CoA  (cytosol)
   Genes: HACD3 or HIGD2A or HACD1 or HACD4 or HACD2
   Evidence: PMID 10970790, 10970790
   MetaNetX MNXR103814

32. MAR02537, EC 1.3.1.93
   H+ + NADPH + trans,cis,cis,cis-2,11,14,17-eicosatetraenoyl-CoA -> (11Z,14Z,17Z)-eicosatrienoyl-CoA + NADP+  (cytosol)
   Genes: TECR or TECRL
   Evidence: PMID 10970790, 10970790
   MetaNetX MNXR103815

33. MAR02540, EC 2.3.1.199
   (11Z,14Z,17Z)-eicosatrienoyl-CoA + H+ + malonyl-CoA -> 3-oxo-docosa-13,16,19-all-cis-trienoyl-CoA + CO2 + CoA  (cytosol)
   Genes: ELOVL5 or ELOVL1 or ELOVL4 or ELOVL3 or ELOVL7 or ELOVL6 or ELOVL2
   Evidence: PMID 10970790, 10970790
   MetaNetX MNXR103821

34. MAR02541, EC 1.1.1.330
   3-oxo-docosa-13,16,19-all-cis-trienoyl-CoA + H+ + NADPH -> 3(S)-hydroxy-docosa-13,16,19-all-cis-trienoyl-CoA + NADP+  (cytosol)
   Genes: HSD17B12
   Evidence: PMID 10970790, 10970790
   MetaNetX MNXR103822

35. MAR02542, EC 4.2.1.134
   3(S)-hydroxy-docosa-13,16,19-all-cis-trienoyl-CoA -> H2O + trans,cis,cis,cis-2,13,16,19-docosatetraenoyl-CoA  (cytosol)
   Genes: HACD3 or HIGD2A or HACD1 or HACD4 or HACD2
   Evidence: PMID 10970790, 10970790
   MetaNetX MNXR103823

36. MAR02543, EC 1.3.1.93
   H+ + NADPH + trans,cis,cis,cis-2,13,16,19-docosatetraenoyl-CoA -> 13,16,19-docosatrienoyl-CoA + NADP+  (cytosol)
   Genes: TECR or TECRL
   Evidence: PMID 10970790, 10970790
   MetaNetX MNXR103820

37. MAR02544, EC 1.13.11.34
   EPA + O2 -> 5(S)-HpEPE  (cytosol)
   Genes: ALOX5
   Evidence: PMID 10617998
   MetaNetX MNXR103921

38. MAR02545
   5(S)-HEPE + H2O <-> 5(S)-HpEPE + 2 H+  (cytosol)
   Evidence: PMID 6330066
   MetaNetX MNXR103927

39. MAR02549
   5(S)-HpEPE <-> H2O + leukotriene A5  (cytosol)
   Evidence: PMID 8847485
   MetaNetX MNXR103922

40. MAR02550
   H2O + leukotriene A5 -> 5,12-dihydroxy-(6E)-LTB5  (cytosol)
   Evidence: PMID 8847485
   MetaNetX MNXR103926

41. MAR02551, EC 3.3.2.6
   H2O + leukotriene A5 <-> leukotriene B5  (cytosol)
   Genes: LTA4H
   Evidence: PMID 6330066, 6096400
   MetaNetX MNXR103925

42. MAR02553, EC 1.14.13.30
   H+ + leukotriene B5 + NADPH + O2 -> 20-hydroxy-LTB5 + H2O + NADP+  (cytosol)
   Genes: CYP4F11 or CYP4F22 or CYP4F2 or CYP4F8 or CYP4F3
   Evidence: PMID 8847485
   MetaNetX MNXR103937

43. MAR02552, EC 4.4.1.20
   GSH + leukotriene A5 <-> leukotriene C5  (cytosol)
   Genes: LTC4S
   Evidence: PMID 6096400, 6330066
   MetaNetX MNXR103929

44. MAR02556, EC 2.3.2.2
   H2O + leukotriene C5 <-> glutamate + leukotriene D5  (cytosol)
   Genes: GGT5 or GGT1 or GGTLC2 or GGT7 or GGT2P or GGT6 or GGTLC3
   Evidence: PMID 6096400, 6330066
   MetaNetX MNXR103928

45. MAR02546, EC 1.1.1.184
   5(S)-HEPE + NADP+ <-> 5-oxo-EPE + H+ + NADPH  (cytosol)
   Genes: DHRS4 or CBR1 or CBR3
   Evidence: PMID 8847485
   MetaNetX MNXR103935

46. MAR02548, EC 1.1.1.184
   5(S)-HEPE + NADP+ <-> 5-oxo-EPE + H+ + NADPH  (peroxisome)
   Genes: DHRS4 or CBR1 or CBR3
   Evidence: PMID 8847485
   MetaNetX MNXR103935

47. MAR02555, EC 1.14.13.30
   H+ + leukotriene B5 + NADPH + O2 -> 20-hydroxy-LTB5 + H2O + NADP+  (endoplasmic reticulum)
   Genes: CYP4F11 or CYP4F22 or CYP4F2 or CYP4F8 or CYP4F3
   Evidence: PMID 8847485
   MetaNetX MNXR103937

48. MAR02557, EC 1.14.99.1
   EPA + O2 -> 15(R)-HpEPE  (cytosol)
   Genes: PTGS2 or PTGS1
   Evidence: PMID 11034610
   MetaNetX MNXR103923

49. MAR02558
   15(R)-HpEPE -> 15(S)-HpEPE  (cytosol) Closed in the default model.

50. MAR02560
   15(R)-HEPE + H2O <-> 15(R)-HpEPE + 2 H+  (cytosol)

51. MAR02559
   15(S)-HEPE + H2O -> 15(S)-HpEPE + 2 H+  (cytosol)
   Evidence: PMID 11034610
   MetaNetX MNXR103924 Closed in the default model.

52. MAR02561, EC 1.13.11.34
   15(R)-HEPE + O2 -> 5(S),6(S)-epoxy-15(R)-HEPE + H2O  (cytosol)
   Genes: ALOX5
   MetaNetX MNXR103931

53. MAR02562, EC 3.3.2.9, 3.3.2.10
   5(S),6(S)-epoxy-15(R)-HEPE + H2O -> 15-epi-lipoxin B5  (cytosol)
   Genes: EPHX2 or EPHX1
   Evidence: PMID 11034610
   MetaNetX MNXR103933

54. MAR02563, EC 3.3.2.9, 3.3.2.10
   5(S),6(S)-epoxy-15(R)-HEPE + H2O -> 15-epi-lipoxin A5  (cytosol)
   Genes: EPHX2 or EPHX1
   Evidence: PMID 11034610
   MetaNetX MNXR103934

55. MAR02565, EC 1.13.11.34
   EPA + O2 -> 5(S)-HpEPE  (nucleus)
   Genes: ALOX5
   Evidence: PMID 10617998
   MetaNetX MNXR103921

56. MAR02566, EC 1.14.99.1
   EPA + O2 -> 15(R)-HpEPE  (nucleus)
   Genes: PTGS2 or PTGS1
   Evidence: PMID 11034610
   MetaNetX MNXR103923

57. MAR02567
   15(R)-HEPE + H2O <-> 15(R)-HpEPE + 2 H+  (nucleus)

58. MAR02568, EC 1.13.11.34
   15(R)-HEPE + O2 -> 5(S),6(S)-epoxy-15(R)-HEPE + H2O  (nucleus)
   Genes: ALOX5
   Evidence: PMID 11034610
   MetaNetX MNXR103931

59. MAR02570, EC 1.14.99.1
   EPA + O2 -> 15(R)-HpEPE  (endoplasmic reticulum)
   Genes: PTGS2 or PTGS1
   Evidence: PMID 11034610
   MetaNetX MNXR103923

60. MAR02571
   15(R)-HEPE + H2O <-> 15(R)-HpEPE + 2 H+  (endoplasmic reticulum)

61. MAR02572, EC 1.13.11.34
   15(R)-HEPE + O2 -> 5(S),6(S)-epoxy-15(R)-HEPE + H2O  (endoplasmic reticulum)
   Genes: ALOX5
   Evidence: PMID 11034610
   MetaNetX MNXR103931

62. MAR02573, EC 3.3.2.9, 3.3.2.10
   5(S),6(S)-epoxy-15(R)-HEPE + H2O -> 15-epi-lipoxin A5  (endoplasmic reticulum)
   Genes: EPHX2 or EPHX1
   Evidence: PMID 11034610
   MetaNetX MNXR103934

63. MAR02574, EC 3.3.2.9, 3.3.2.10
   5(S),6(S)-epoxy-15(R)-HEPE + H2O -> 15-epi-lipoxin B5  (endoplasmic reticulum)
   Genes: EPHX2 or EPHX1
   Evidence: PMID 11034610
   MetaNetX MNXR103933

64. MAR02576, EC 1.14.99.1
   EPA + O2 -> 15(R)-HpEPE  (peroxisome)
   Genes: PTGS2 or PTGS1
   Evidence: PMID 11034610
   MetaNetX MNXR103923

65. MAR02577
   15(R)-HEPE + H2O <-> 15(R)-HpEPE + 2 H+  (peroxisome)

66. MAR02578, EC 1.13.11.34
   15(R)-HEPE + O2 -> 5(S),6(S)-epoxy-15(R)-HEPE + H2O  (peroxisome)
   Genes: ALOX5
   MetaNetX MNXR103931

67. MAR02579, EC 3.3.2.9, 3.3.2.10
   5(S),6(S)-epoxy-15(R)-HEPE + H2O -> 15-epi-lipoxin A5  (peroxisome)
   Genes: EPHX2 or EPHX1
   Evidence: PMID 11034610
   MetaNetX MNXR103934

68. MAR02580, EC 3.3.2.9, 3.3.2.10
   5(S),6(S)-epoxy-15(R)-HEPE + H2O -> 15-epi-lipoxin B5  (peroxisome)
   Genes: EPHX2 or EPHX1
   Evidence: PMID 11034610
   MetaNetX MNXR103933

69. MAR02581, EC 1.14.99.1
   EPA + H+ + NADPH + 2 O2 -> H2O + NADP+ + PGH3  (cytosol)
   Genes: PTGS2 or PTGS1 or TBCB Closed in the default model.

70. MAR02583, EC 5.3.99.3
   PGH3 -> prostaglandin E3  (cytosol)
   Genes: PTGES3 or PTGES2 or PTGES
   Evidence: PMID 12234478
   MetaNetX MNXR103930 Closed in the default model.

71. MAR02582, EC 1.14.99.1
   EPA + H+ + NADPH + 2 O2 -> H2O + NADP+ + PGH3  (nucleus)
   Genes: PTGS2 or PTGS1 or TBCB Closed in the default model.

72. MAR02584, EC 5.3.99.3
   PGH3 -> prostaglandin E3  (nucleus)
   Genes: PTGES3 or PTGES2 or PTGES
   Evidence: PMID 12234478
   MetaNetX MNXR103930 Closed in the default model.

73. MAR02586, EC 1.13.11.34
   (18R)-HEPE + O2 -> 5,6-epoxy,(18R)-HEPE + H2O  (cytosol)
   Genes: ALOX5
   MetaNetX MNXR103936

74. MAR02587
   5,12,18R-TriHEPE <-> 5,6-epoxy,(18R)-HEPE + H2O  (cytosol)
   Evidence: PMID 11034610
   MetaNetX MNXR103932

75. MAR02588, EC 1.13.11.34
   (18R)-hydroxy-(5Z,8Z,11Z,14Z,16E)-eicosapentaenoic acid + O2 <-> 5,6-epoxy,(18R)-HEPE + H2O  (cytosol)
   Genes: ALOX5
   Evidence: PMID 11034610
   MetaNetX MNXR103936